One subsystem of Model Exported from COBRA Toolbox (hongzhonglu/yeast_GEM_multi_omics_analysis), a genome-scale metabolic model of Saccharomyces cerevisiae S288C: 8 reactions and 7 genes.

1. N-acteylglutamate synthase
   acetyl-CoA + L-glutamate <-> coenzyme A + H+ + N-acetyl-L-glutamate  (cytoplasm)
   Genes: ARG2 [YJL071W] or ARG7 [YMR062C]

2. acetylglutamate kinase
   ATP + N-acetyl-L-glutamate -> ADP + N-acetyl-L-gamma-glutamyl phosphate  (cytoplasm)
   Genes: ARG56 [YER069W]

3. N-acetyl-g-glutamyl-phosphate reductase
   H+ + N-acetyl-L-gamma-glutamyl phosphate + NADPH -> 2-acetamido-5-oxopentanoate + NADP(+) + phosphate  (cytoplasm)
   Genes: ARG56 [YER069W]

4. acteylornithine transaminase
   2-acetamido-5-oxopentanoate + L-glutamate -> 2-oxoglutarate + N(2)-acetyl-L-ornithine  (cytoplasm)
   Genes: ARG8 [YOL140W]

5. ornithine transacetylase
   L-glutamate + N(2)-acetyl-L-ornithine -> N-acetyl-L-glutamate + ornithine  (cytoplasm)
   Genes: ARG7 [YMR062C]

6. ornithine carbamoyltransferase
   carbamoyl phosphate + ornithine -> H+ + L-citrulline + phosphate  (cytoplasm)
   Genes: ARG3 [YJL088W]

7. argininosuccinate synthase
   ATP + L-aspartate + L-citrulline <-> (N(omega)-L-arginino)succinic acid + AMP + diphosphate + H+  (cytoplasm)
   Genes: ARG1 [YOL058W]
   Note: MetaNetX ID curated (PR #220)

8. argininosuccinate lyase
   (N(omega)-L-arginino)succinic acid <-> fumarate + L-arginine  (cytoplasm)
   Genes: ARG4 [YHR018C]
   Note: MetaNetX ID curated (PR #220)

Subsystem: Arginine biosynthesis